Path2Models BMID000000142055: Limonene and pinene degradation
Organism: Pseudomonas denitrificans ATCC 13867
2 reactions and 6 genes.
The model assigns no subsystems; reactions are grouped by the KEGG pathway of their KEGG reaction, so a group may be only a fragment of its pathway. Arrows are two-way because the pipeline did not curate directions.

1. trans-2-Methyl-5-isopropylhexa-2,5-dienoyl-CoA hydro-lyase, EC 4.2.1.17
   3-Hydroxy-2,6-dimethyl-5-methylene-heptanoyl-CoA <=> trans-2-Methyl-5-isopropylhexa-2,5-dienoyl-CoA + H2O  (intracellular)
   Genes: H681_10445 or H681_10490 or H681_10880 or H681_12060 or H681_16260 or H681_19900

2. cis-2-Methyl-5-isopropylhexa-2,5-dienoyl-CoA hydro-lyase, EC 4.2.1.17
   3-Hydroxy-2,6-dimethyl-5-methylene-heptanoyl-CoA <=> cis-2-Methyl-5-isopropylhexa-2,5-dienoyl-CoA + H2O  (intracellular)
   Genes: H681_10445 or H681_10490 or H681_10880 or H681_12060 or H681_16260 or H681_19900

Genes: H681_10445, H681_10490, H681_10880, H681_12060, H681_16260, H681_19900